SRR9219937.asm1 (Gibbons-Lab/2021_microbiome_course_data): Fructose and mannose metabolism
Organism: an organism or community that the file does not name
8 reactions and 13 genes.
The model file names no subsystems; reactions are grouped by the subsystem or pathway that their identifiers have in BiGG, VMH, KEGG or MetaCyc, so a group may be only a fragment of its pathway.

1. A6PAG
   ATP + D-Galactose => ADP + D-Galactose 6-phosphate + H+  (cytosol)
   Genes: k141_84_22

2. CD6P
   CTP + D-Fructose 6-phosphate => CDP + D-Fructose 1,6-bisphosphate + H+  (cytosol)
   Genes: k141_1_66

3. D Fructose 1 phosphate D glyceraldehyde 3 phosphate lyase (FBA2), EC 4.1.2.13
   D-Fructose 1-phosphate <=> Dihydroxyacetone phosphate + D-Glyceraldehyde  (cytosol)
   Genes: k141_141_67 or k141_194_63 or k141_214_50

4. ID6P
   D-Fructose 6-phosphate + ITP => D-Fructose 1,6-bisphosphate + H+ + IDP  (cytosol)
   Genes: k141_1_66

5. Mannose 1 phosphate guanylyltransferase (MAN1PT), EC 2.7.7.13
   GTP + H+ + D-Mannose 1-phosphate => GDP-D-mannose + Diphosphate  (cytosol)
   Genes: k141_214_9 or k141_229_52 or k141_83_25

6. L-rhamnose transport via proton symport (RMNt)
   H+ [extracellular space] + L-Rhamnose [extracellular space] => H+ [cytosol] + L-Rhamnose [cytosol]
   Genes: k141_180_22

7. D sorbitol dehydrogenase  D fructose producing (SBTD_D2), EC 1.1.1.14, 1.1.1.15
   NAD+ + D-Sorbitol => D-Fructose + H+ + NADH  (cytosol)
   Genes: k141_122_2 or k141_180_21 or k141_180_23 or k141_97_23

8. UTP:D-fructose-6-phosphate 1-phosphotransferase EC:2.7.1.11 (r0191)
   D-Fructose 6-phosphate + UTP => D-Fructose 1,6-bisphosphate + H+ + UDP  (cytosol)
   Genes: k141_1_66

Genes: k141_84_22, k141_1_66, k141_141_67, k141_194_63, k141_214_50, k141_214_9, k141_229_52, k141_83_25, k141_180_22, k141_122_2, k141_180_21, k141_180_23, k141_97_23